Pathway: Metabolic pathways - Oceanisphaera avium (part 7 of 7)
KEGG pathway ocm01100
Organism: Oceanisphaera avium (Prokaryotes > Bacteria > other Gammaproteobacteria > Oceanisphaera)
Genes are placed on KEGG's reference pathway by orthology. The organism may not use every step.

## Further reactions
- N-Carbamoylputrescine <=> Putrescine. N-Carbamoylputrescine + H2O <=> Putrescine + CO2 + Ammonia (R01152, EC 3.5.1.53). Catalysed by N-carbamoylputrescine amidase: CBP12_04135.
- Carboxyspermidine <=> Spermidine. Carboxyspermidine <=> Spermidine + CO2 (R09081, EC 4.1.1.96). Catalysed by carboxynorspermidine decarboxylase: CBP12_09730.
- L-Noradrenaline <=> 3,4-Dihydroxymandelaldehyde. L-Noradrenaline + H2O + Oxygen <=> 3,4-Dihydroxymandelaldehyde + Ammonia + Hydrogen peroxide (R02532, EC 1.4.3.4). Catalysed by monoamine oxidase: CBP12_07640.
- 3,4-Dihydroxymandelaldehyde <=> L-Adrenaline. L-Adrenaline + H2O + Oxygen <=> 3,4-Dihydroxymandelaldehyde + Methylamine + Hydrogen peroxide (R02919, EC 1.4.3.4). Catalysed by monoamine oxidase: CBP12_07640.
- L-Metanephrine <=> 3-Methoxy-4-hydroxyphenylglycolaldehyde. L-Metanephrine + H2O + Oxygen <=> 3-Methoxy-4-hydroxyphenylglycolaldehyde + Hydrogen peroxide + Methylamine (R04894, EC 1.4.3.4). Catalysed by monoamine oxidase: CBP12_07640.
- L-Normetanephrine <=> 3-Methoxy-4-hydroxyphenylglycolaldehyde. L-Normetanephrine + H2O + Oxygen <=> 3-Methoxy-4-hydroxyphenylglycolaldehyde + Ammonia + Hydrogen peroxide (R04893, EC 1.4.3.4). Catalysed by monoamine oxidase: CBP12_07640.
- L-Glutamate 5-semialdehyde <=> L-Glutamate. L-Glutamate 5-semialdehyde + NAD+ + H2O <=> L-Glutamate + NADH + H+ (R00245, EC 1.2.1.88). Catalysed by RHH-type transcriptional regulator, proline utilization regulon repressor / proline dehydrogenase / delta 1-pyrroline-5-carboxylate dehydrogenase: CBP12_08325.
- 3'-Phosphoadenylyl sulfate <=> Adenylyl sulfate. 3'-Phosphoadenylyl sulfate + H2O <=> Adenylyl sulfate + Orthophosphate (R00508, EC 3.1.3.7). Catalysed by 3'(2'), 5'-bisphosphate nucleotidase: CBP12_02910, CBP12_11155.
- UDP-L-arabinose <=> UDP-L-arabinofuranose (R09009, EC 5.4.99.9). Catalysed by UDP-galactopyranose mutase: CBP12_08540.
- sn-Glycerol 3-phosphate <=> Glycerone phosphate. sn-Glycerol 3-phosphate + NAD+ <=> Glycerone phosphate + NADH + H+ (R00842, EC 1.1.1.94). Catalysed by glycerol-3-phosphate dehydrogenase (NAD(P)+): CBP12_10915.
- sn-Glycerol 3-phosphate <=> Glycerone phosphate. sn-Glycerol 3-phosphate + NADP+ <=> Glycerone phosphate + NADPH + H+ (R00844, EC 1.1.1.94). Catalysed by glycerol-3-phosphate dehydrogenase (NAD(P)+): CBP12_10915.
- sn-Glycerol 3-phosphate <=> Glycerol. ATP + Glycerol <=> ADP + sn-Glycerol 3-phosphate (R00847, EC 2.7.1.30). Catalysed by glycerol kinase: CBP12_03870.
- sn-Glycerol 3-phosphate <=> Glycerone phosphate. sn-Glycerol 3-phosphate + FAD <=> Glycerone phosphate + FADH2 (R00848, EC 1.1.5.3). Catalysed by glycerol-3-phosphate dehydrogenase: CBP12_03875.
- sn-Glycerol 3-phosphate <=> 1-Acyl-sn-glycerol 3-phosphate. Acyl phosphate + sn-Glycerol 3-phosphate <=> 1-Acyl-sn-glycerol 3-phosphate + Orthophosphate (R12241, EC 2.3.1.275). Catalysed by acyl phosphate:glycerol-3-phosphate acyltransferase: CBP12_08385.
- N-Acetyl-D-glucosamine 6-phosphate <=> D-Glucosamine 6-phosphate. N-Acetyl-D-glucosamine 6-phosphate + H2O <=> D-Glucosamine 6-phosphate + Acetate (R02059, EC 3.5.1.25). Catalysed by N-acetylglucosamine-6-phosphate deacetylase: CBP12_02085.
- N-Acetyl-D-glucosamine 6-phosphate <=> N-Acetylmuramic acid 6-phosphate. (R)-Lactate + N-Acetyl-D-glucosamine 6-phosphate <=> N-Acetylmuramic acid 6-phosphate + H2O (R08555, EC 4.2.1.126). Catalysed by N-acetylmuramic acid 6-phosphate etherase: CBP12_09535.
- 1-Aminocyclopropane-1-carboxylate <=> 2-Oxobutanoate. 1-Aminocyclopropane-1-carboxylate + H2O <=> 2-Oxobutanoate + Ammonia (R00997, EC 3.5.99.7). Catalysed by 1-aminocyclopropane-1-carboxylate deaminase: CBP12_12055.
- CDP-diacylglycerol <=> Phosphatidylglycerophosphate. CDP-diacylglycerol + sn-Glycerol 3-phosphate <=> CMP + Phosphatidylglycerophosphate (R01801, EC 2.7.8.5). Catalysed by CDP-diacylglycerol---glycerol-3-phosphate 3-phosphatidyltransferase: CBP12_04515, CBP12_08480.
- Phosphatidylglycerophosphate <=> Phosphatidylglycerol. Phosphatidylglycerophosphate + H2O <=> Phosphatidylglycerol + Orthophosphate (R02029, EC 3.1.3.27). Catalysed by phosphatidylglycerophosphatase A: CBP12_06645; phosphatidylglycerophosphatase B: CBP12_04175.
- Cardiolipin <=> Phosphatidylglycerol. 2 Phosphatidylglycerol <=> Cardiolipin + Glycerol (R07390, EC 2.7.8.-). Catalysed by cardiolipin synthase A/B: CBP12_00200, CBP12_01625.
- Cardiolipin <=> Phosphatidylglycerol. Phosphatidylglycerol + Phosphatidylethanolamine <=> Cardiolipin + Ethanolamine (R11062, EC 2.7.8.-). Catalysed by cardiolipin synthase C: CBP12_10655, CBP12_10660.
- D-Glucose 6-phosphate <=> D-Fructose 6-phosphate (R00771, EC 5.3.1.9). Catalysed by glucose-6-phosphate isomerase: CBP12_00590.
- Glutathione <=> Cys-Gly. Glutathione + H2O <=> Cys-Gly + L-Glutamate (R00494, EC 3.4.19.13). Catalysed by gamma-glutamyltranspeptidase / glutathione hydrolase: CBP12_03955.
- Cys-Gly <=> Glycine + L-Cysteine. Cys-Gly + H2O <=> L-Cysteine + Glycine (R00899, EC 3.4.11.1, 3.4.11.2, 3.4.13.-). Catalysed by leucyl aminopeptidase: CBP12_12410; aminopeptidase N: CBP12_03585; dipeptidase D: CBP12_06485.
- Glutathione <=> (5-L-Glutamyl)-L-amino acid. Glutathione + L-Amino acid <=> Cys-Gly + (5-L-Glutamyl)-L-amino acid (R01262, EC 2.3.2.2). Catalysed by gamma-glutamyltranspeptidase / glutathione hydrolase: CBP12_03955.
- Glutathione <=> R-S-Glutathione. RX + Glutathione <=> Halide + R-S-Glutathione (R03522, EC 2.5.1.18). Catalysed by glutathione S-transferase: CBP12_02630, CBP12_11630, CBP12_11655.
- R-S-Glutathione <=> R-S-Cysteinylglycine. R-S-Glutathione + H2O <=> R-S-Cysteinylglycine + L-Glutamate (R03916, EC 2.3.2.2). Catalysed by gamma-glutamyltranspeptidase / glutathione hydrolase: CBP12_03955.
- R-S-Cysteinylglycine <=> S-Substituted L-cysteine. R-S-Cysteinylglycine + H2O <=> S-Substituted L-cysteine + Glycine (R04951, EC 3.4.11.1, 3.4.11.2, 3.4.13.-). Catalysed by leucyl aminopeptidase: CBP12_12410; aminopeptidase N: CBP12_03585; dipeptidase D: CBP12_06485.
- Glutathione disulfide <=> Glutathione. 2 Glutathione + NADP+ <=> Glutathione disulfide + NADPH + H+ (R00115, EC 1.8.1.7). Catalysed by glutathione reductase (NADPH): CBP12_09615.
- Glutathione <=> 5-Oxoproline + Cys-Gly. Glutathione <=> Cys-Gly + 5-Oxoproline (R11861, EC 4.3.2.7). Catalysed by glutathione-specific gamma-glutamylcyclotransferase: CBP12_10885.
- Glutathione disulfide <=> Glutathione. Hydrogen peroxide + 2 Glutathione <=> Glutathione disulfide + 2 H2O (R00274, EC 1.11.1.9). Catalysed by glutathione peroxidase: CBP12_10690.
- Glutathione disulfide <=> Glutathione. 2 Glutathione + ROOH <=> Glutathione disulfide + H2O + ROH (R12578, EC 1.11.1.27). Catalysed by glutathione-dependent peroxiredoxin: CBP12_12940.
- Tetrathionate <=> Thiosulfate. Tetrathionate + 2 e- <=> 2 Thiosulfate (R10150). Catalysed by tetrathionate reductase subunit A: CBP12_04220; tetrathionate reductase subunit B: CBP12_04210; tetrathionate reductase subunit C: CBP12_04215.
- Nitroalkane <=> Nitrite. Ethylnitronate + Oxygen + Reduced FMN <=> Acetaldehyde + Nitrite + FMN + H2O (R00025, EC 1.13.12.16). Catalysed by nitronate monooxygenase: CBP12_03945.
- Peptide <=> L-Proline. Peptide + H2O <=> L-Proline + Peptide (R00135, EC 3.4.11.5). Catalysed by proline iminopeptidase: CBP12_09830.
- L-Asparagine <=> L-Aspartate. ATP + L-Aspartate + Ammonia <=> AMP + Diphosphate + L-Asparagine (R00483, EC 6.3.1.1). Catalysed by aspartate--ammonia ligase: CBP12_09115.
- L-Asparagine <=> L-Aspartate. L-Asparagine + H2O <=> L-Aspartate + Ammonia (R00485, EC 3.5.1.1). Catalysed by L-asparaginase: CBP12_04195.
- ITP <=> IMP. ITP + H2O <=> IMP + Diphosphate (R00720, EC 3.6.1.66). Catalysed by XTP/dITP diphosphohydrolase: CBP12_08225; nucleoside triphosphate diphosphatase: CBP12_07930.
- ITP <=> IDP. ATP + IDP <=> ADP + ITP (R00722, EC 2.7.4.6). Catalysed by nucleoside-diphosphate kinase: CBP12_00140.
- D-Ribose <=> D-Ribose 5-phosphate. ATP + D-Ribose <=> ADP + D-Ribose 5-phosphate (R01051, EC 2.7.1.15). Catalysed by ribokinase: CBP12_11825.
- ADP-ribose <=> D-Ribose 5-phosphate. ADP-ribose + H2O <=> AMP + D-Ribose 5-phosphate (R01054, EC 3.6.1.13, 3.6.1.-). Catalysed by ADP-ribose diphosphatase: CBP12_08275; ADP compounds hydrolase: CBP12_11140.
- O-Acetyl-L-homoserine <=> L-Homocysteine. O-Acetyl-L-homoserine + Hydrogen sulfide <=> L-Homocysteine + Acetate (R01287, EC 2.5.1.49). Catalysed by O-acetylhomoserine (thiol)-lyase: CBP12_09140.
- Cob(I)alamin <=> Cobamide coenzyme. ATP + Cob(I)alamin <=> Triphosphate + Cobamide coenzyme (R01492, EC 2.5.1.17). Catalysed by cob(I)alamin adenosyltransferase: CBP12_02210.
- Deoxycytidine <=> dCMP. dCMP + H2O <=> Deoxycytidine + Orthophosphate (R01664, EC 3.1.3.5, 3.1.3.89, 3.1.3.-). Catalysed by 5'-nucleotidase: CBP12_04455; 5'-nucleotidase: CBP12_02940; 5'/3'-nucleotidase: CBP12_12735; 5'-deoxynucleotidase: CBP12_04920; pyrimidine 5'-nucleotidase: CBP12_10985.
- Pyridoxal <=> Pyridoxamine. Pyridoxamine + H2O + Oxygen <=> Pyridoxal + Ammonia + Hydrogen peroxide (R01710, EC 1.4.3.5). Catalysed by pyridoxamine 5'-phosphate oxidase: CBP12_00305.
- Pyridoxal <=> Pyridoxine. Pyridoxine + Oxygen <=> Pyridoxal + Hydrogen peroxide (R01711, EC 1.4.3.5). Catalysed by pyridoxamine 5'-phosphate oxidase: CBP12_00305.
- (R)-S-Lactoylglutathione <=> (R)-Lactate. (R)-S-Lactoylglutathione + H2O <=> Glutathione + (R)-Lactate (R01736, EC 3.1.2.6). Catalysed by hydroxyacylglutathione hydrolase: CBP12_03855, CBP12_05615.
- O-Acetyl-L-homoserine <=> L-Homoserine. Acetyl-CoA + L-Homoserine <=> CoA + O-Acetyl-L-homoserine (R01776, EC 2.3.1.31). Catalysed by homoserine O-succinyltransferase/O-acetyltransferase: CBP12_11935.
- O-Acetyl-L-homoserine <=> L-Homocysteine. O-Acetyl-L-homoserine + Thiosulfate + Thioredoxin + H+ <=> L-Homocysteine + Sulfite + Thioredoxin disulfide + Acetate (R02026). Catalysed by cystathionine gamma-synthase: CBP12_11165; O-acetylhomoserine (thiol)-lyase: CBP12_09140.
- N-Methylhistamine <=> Methylimidazole acetaldehyde. N-Methylhistamine + H2O + Oxygen <=> Methylimidazole acetaldehyde + Ammonia + Hydrogen peroxide (R04674, EC 1.4.3.4). Catalysed by monoamine oxidase: CBP12_07640.
- Nicotinamide-beta-riboside <=> Nicotinamide. Nicotinamide-beta-riboside + Orthophosphate <=> Nicotinamide + alpha-D-Ribose 1-phosphate (R02294, EC 2.4.2.1). Catalysed by purine-nucleoside phosphorylase: CBP12_07485.
- Nicotinamide-beta-riboside <=> Nicotinamide D-ribonucleotide. Nicotinamide D-ribonucleotide + H2O <=> Nicotinamide-beta-riboside + Orthophosphate (R02323, EC 3.1.3.5). Catalysed by 5'-nucleotidase: CBP12_04455; 5'-nucleotidase: CBP12_02940; 5'/3'-nucleotidase: CBP12_12735.
- Nicotinamide D-ribonucleotide <=> NAD+. NAD+ + H2O <=> AMP + Nicotinamide D-ribonucleotide (R00103, EC 3.6.1.9). Catalysed by nucleoside triphosphate diphosphatase: CBP12_07930.
- Nicotinamide D-ribonucleotide <=> NAD+. ATP + Nicotinamide D-ribonucleotide <=> Diphosphate + NAD+ (R00137, EC 2.7.7.18). Catalysed by nicotinate-nucleotide adenylyltransferase: CBP12_06340.
- Nicotinamide D-ribonucleotide <=> Nicotinate D-ribonucleotide. Nicotinamide D-ribonucleotide + H2O <=> Nicotinate D-ribonucleotide + Ammonia (R02322, EC 3.5.1.42). Catalysed by nicotinamide-nucleotide amidase: CBP12_12790.
- Deoxycytidine <=> Deoxyuridine. Deoxycytidine + H2O <=> Deoxyuridine + Ammonia (R02485, EC 3.5.4.5). Catalysed by cytidine deaminase: CBP12_02750.
- Deoxyuridine <=> dUMP. dUMP + H2O <=> Deoxyuridine + Orthophosphate (R02102, EC 3.1.3.5, 3.1.3.89, 3.1.3.-). Catalysed by 5'-nucleotidase: CBP12_04455; 5'-nucleotidase: CBP12_02940; 5'/3'-nucleotidase: CBP12_12735; 5'-deoxynucleotidase: CBP12_04920; pyrimidine 5'-nucleotidase: CBP12_10985.
- Deoxyuridine <=> Uracil. Deoxyuridine + Orthophosphate <=> Uracil + 2-Deoxy-D-ribose 1-phosphate (R02484, EC 2.4.2.3, 2.4.2.1). Catalysed by uridine phosphorylase: CBP12_05120; purine-nucleoside phosphorylase: CBP12_07485.
- (R)-S-Lactoylglutathione <=> Methylglyoxal. (R)-S-Lactoylglutathione <=> Glutathione + Methylglyoxal (R02530, EC 4.4.1.5). Catalysed by lactoylglutathione lyase: CBP12_02515.
- beta-D-Fructose 6-phosphate <=> alpha-D-Glucose 6-phosphate. alpha-D-Glucose 6-phosphate <=> beta-D-Fructose 6-phosphate (R02740, EC 5.3.1.9). Catalysed by glucose-6-phosphate isomerase: CBP12_00590.
- 2-Deoxy-D-ribose 1-phosphate <=> 2-Deoxy-D-ribose 5-phosphate (R02749, EC 5.4.2.7). Catalysed by phosphopentomutase: CBP12_07490.
- 2-Deoxy-D-ribose 5-phosphate <=> D-Glyceraldehyde 3-phosphate. 2-Deoxy-D-ribose 5-phosphate <=> D-Glyceraldehyde 3-phosphate + Acetaldehyde (R01066, EC 4.1.2.4). Catalysed by deoxyribose-phosphate aldolase: CBP12_07495.
- 2-Deoxy-D-ribose 5-phosphate <=> Deoxyribose. 2-Deoxy-D-ribose 5-phosphate + ADP <=> Deoxyribose + ATP (R02750, EC 2.7.1.15). Catalysed by ribokinase: CBP12_11825.
- 3-Oxoacyl-[acyl-carrier protein] <=> (3R)-3-Hydroxyacyl-[acyl-carrier protein]. (3R)-3-Hydroxyacyl-[acyl-carrier protein] + NADP+ <=> 3-Oxoacyl-[acyl-carrier protein] + NADPH + H+ (R02767, EC 1.1.1.100). Catalysed by 3-oxoacyl-[acyl-carrier protein] reductase: fabG, CBP12_07530, CBP12_10325.
- (3R)-3-Hydroxyacyl-[acyl-carrier protein] <=> trans-2,3-Dehydroacyl-[acyl-carrier protein]. (3R)-3-Hydroxyacyl-[acyl-carrier protein] <=> trans-2,3-Dehydroacyl-[acyl-carrier protein] + H2O (R10208, EC 4.2.1.59). Catalysed by 3-hydroxyacyl-[acyl-carrier protein] dehydratase / trans-2-decenoyl-[acyl-carrier protein] isomerase: CBP12_03525; 3-hydroxyacyl-[acyl-carrier-protein] dehydratase: CBP12_00665.
- UDP-N-acetylmuramoyl-L-alanine <=> UDP-N-acetylmuramoyl-L-alanyl-D-glutamate. ATP + UDP-N-acetylmuramoyl-L-alanine + D-Glutamate <=> ADP + Orthophosphate + UDP-N-acetylmuramoyl-L-alanyl-D-glutamate (R02783, EC 6.3.2.9). Catalysed by UDP-N-acetylmuramoylalanine--D-glutamate ligase: CBP12_12310.
- UDP-N-acetylmuramoyl-L-alanyl-gamma-D-glutamyl-L-lysine <=> UDPMurNAc(oyl-L-Ala-D-gamma-Glu-L-Lys-D-Ala-D-Ala). ATP + UDP-N-acetylmuramoyl-L-alanyl-gamma-D-glutamyl-L-lysine + D-Alanyl-D-alanine <=> ADP + Orthophosphate + UDPMurNAc(oyl-L-Ala-D-gamma-Glu-L-Lys-D-Ala-D-Ala) (R04573, EC 6.3.2.10). Catalysed by UDP-N-acetylmuramoyl-tripeptide--D-alanyl-D-alanine ligase: murF.
- UDPMurNAc(oyl-L-Ala-D-gamma-Glu-L-Lys-D-Ala-D-Ala) <=> MurAc(oyl-L-Ala-D-gamma-Glu-L-Lys-D-Ala-D-Ala)-diphospho-undecaprenol. UDPMurNAc(oyl-L-Ala-D-gamma-Glu-L-Lys-D-Ala-D-Ala) + di-trans,poly-cis-Undecaprenyl phosphate <=> UMP + MurAc(oyl-L-Ala-D-gamma-Glu-L-Lys-D-Ala-D-Ala)-diphospho-undecaprenol (R05629, EC 2.7.8.13). Catalysed by phospho-N-acetylmuramoyl-pentapeptide-transferase: CBP12_12305.
- MurAc(oyl-L-Ala-D-gamma-Glu-L-Lys-D-Ala-D-Ala)-diphospho-undecaprenol <=> Undecaprenyl-diphospho-N-acetylmuramoyl-(N-acetylglucosamine)-L-alanyl-gamma-D-glutamyl-L-lysyl-D-alanyl-D-alanine. MurAc(oyl-L-Ala-D-gamma-Glu-L-Lys-D-Ala-D-Ala)-diphospho-undecaprenol + UDP-N-acetyl-alpha-D-glucosamine <=> Undecaprenyl-diphospho-N-acetylmuramoyl-(N-acetylglucosamine)-L-alanyl-gamma-D-glutamyl-L-lysyl-D-alanyl-D-alanine + UDP (R05662, EC 2.4.1.227). Catalysed by UDP-N-acetylglucosamine--N-acetylmuramyl-(pentapeptide) pyrophosphoryl-undecaprenol N-acetylglucosamine transferase: CBP12_12320.
- XTP <=> Xanthosine 5'-phosphate. XTP + H2O <=> Xanthosine 5'-phosphate + Diphosphate (R02720, EC 3.6.1.66). Catalysed by XTP/dITP diphosphohydrolase: CBP12_08225.
- 5-Hydroxyindoleacetaldehyde <=> Serotonin. Serotonin + H2O + Oxygen <=> 5-Hydroxyindoleacetaldehyde + Ammonia + Hydrogen peroxide (R02908, EC 1.4.3.4). Catalysed by monoamine oxidase: CBP12_07640.
- Pantetheine <=> Pantetheine 4'-phosphate. ATP + Pantetheine <=> ADP + Pantetheine 4'-phosphate (R02971, EC 2.7.1.33). Catalysed by type I pantothenate kinase: CBP12_09035.
- O-Acetyl-L-homoserine <=> L-Cystathionine. O-Acetyl-L-homoserine + L-Cysteine <=> L-Cystathionine + Acetate (R03217, EC 2.5.1.48). Catalysed by cystathionine gamma-synthase: CBP12_11165.
- 2-Carboxy-2,5-dihydro-5-oxofuran-2-acetate <=> 2-Oxo-2,3-dihydrofuran-5-acetate. 2-Carboxy-2,5-dihydro-5-oxofuran-2-acetate <=> 2-Oxo-2,3-dihydrofuran-5-acetate + CO2 (R03470, EC 4.1.1.44). Catalysed by 4-carboxymuconolactone decarboxylase: CBP12_02665.
- 3'-AMP <=> Adenosine. 3'-AMP + H2O <=> Adenosine + Orthophosphate (R01562, EC 3.1.3.6). Catalysed by 5'/3'-nucleotidase: CBP12_12735.
- 3'-UMP <=> Uridine. 3'-UMP + H2O <=> Uridine + Orthophosphate (R01877, EC 3.1.3.6). Catalysed by 5'/3'-nucleotidase: CBP12_12735.
- Carbamate <=> Carbamoyl phosphate. ATP + Carbamate <=> ADP + Carbamoyl phosphate (R01395, EC 2.7.2.2, 6.3.5.5). Catalysed by carbamate kinase: CBP12_03940; carbamoyl-phosphate synthase large subunit: carB; carbamoyl-phosphate synthase small subunit: CBP12_04870.
- L-Selenocysteine <=> L-Alanine + Hydrogen selenide. L-Selenocysteine + Reduced acceptor <=> Hydrogen selenide + L-Alanine + Acceptor (R03599, EC 4.4.1.16). Catalysed by cysteine desulfurase / selenocysteine lyase: CBP12_11610.
- Hydrogen selenide <=> Selenophosphoric acid. ATP + Hydrogen selenide + H2O <=> AMP + Selenophosphoric acid + Orthophosphate (R03595, EC 2.7.9.3). Catalysed by selenide, water dikinase: CBP12_03845.
- Selenophosphoric acid <=> L-Selenocysteinyl-tRNA(Sec). L-Seryl-tRNA(Sec) + Selenophosphoric acid <=> L-Selenocysteinyl-tRNA(Sec) + Orthophosphate (R08219, EC 2.9.1.1). Catalysed by L-seryl-tRNA(Ser) seleniumtransferase: CBP12_08355.
- Glutaminyl-tRNA <=> L-Glutamine. ATP + L-Glutamine + tRNA(Gln) <=> AMP + Diphosphate + Glutaminyl-tRNA (R03652, EC 6.1.1.18). Catalysed by glutaminyl-tRNA synthetase: CBP12_01940.
- Aminoacetone <=> Methylglyoxal. Aminoacetone + H2O + Oxygen <=> Methylglyoxal + Ammonia + Hydrogen peroxide (R02529, EC 1.4.3.4). Catalysed by monoamine oxidase: CBP12_07640.
- 3'-CMP <=> Cytidine. 3'-CMP + H2O <=> Cytidine + Orthophosphate (R02370, EC 3.1.3.6). Catalysed by 5'/3'-nucleotidase: CBP12_12735.
- 3-Hydroxyisovaleryl-CoA <=> 3-Methylcrotonyl-CoA. 3-Hydroxyisovaleryl-CoA <=> 3-Methylcrotonyl-CoA + H2O (R04137, EC 4.2.1.17). Catalysed by 3-hydroxyacyl-CoA dehydrogenase / enoyl-CoA hydratase / 3-hydroxybutyryl-CoA epimerase: CBP12_02425; 3-hydroxyacyl-CoA dehydrogenase / enoyl-CoA hydratase / 3-hydroxybutyryl-CoA epimerase / enoyl-CoA isomerase: CBP12_10545.
- (2S,3S)-3-Hydroxy-2-methylbutanoyl-CoA <=> 2-Methylacetoacetyl-CoA. (2S,3S)-3-Hydroxy-2-methylbutanoyl-CoA + NAD+ <=> 2-Methylacetoacetyl-CoA + NADH + H+ (R04203, EC 1.1.1.35). Catalysed by 3-hydroxyacyl-CoA dehydrogenase / enoyl-CoA hydratase / 3-hydroxybutyryl-CoA epimerase: CBP12_02425; 3-hydroxyacyl-CoA dehydrogenase / enoyl-CoA hydratase / 3-hydroxybutyryl-CoA epimerase / enoyl-CoA isomerase: CBP12_10545.
- (2S,3S)-3-Hydroxy-2-methylbutanoyl-CoA <=> 2-Methylbut-2-enoyl-CoA. (2S,3S)-3-Hydroxy-2-methylbutanoyl-CoA <=> 2-Methylbut-2-enoyl-CoA + H2O (R04204, EC 4.2.1.17). Catalysed by 3-hydroxyacyl-CoA dehydrogenase / enoyl-CoA hydratase / 3-hydroxybutyryl-CoA epimerase: CBP12_02425; 3-hydroxyacyl-CoA dehydrogenase / enoyl-CoA hydratase / 3-hydroxybutyryl-CoA epimerase / enoyl-CoA isomerase: CBP12_10545.
- 5-Hydroxykynurenamine <=> 4,6-Dihydroxyquinoline. 5-Hydroxykynurenamine + H2O + Oxygen <=> 4,6-Dihydroxyquinoline + Ammonia + Hydrogen peroxide + H2O (R04908, EC 1.4.3.4). Catalysed by monoamine oxidase: CBP12_07640.
- L-Selenocysteine <=> L-Selenocystathionine. O-Phosphorylhomoserine + L-Selenocysteine <=> L-Selenocystathionine + Orthophosphate (R04944, EC 2.5.1.48). Catalysed by cystathionine gamma-synthase: CBP12_11165.
- L-Selenocystathionine <=> Selenohomocysteine. L-Selenocystathionine + H2O <=> Selenohomocysteine + Ammonia + Pyruvate (R04941, EC 4.4.1.13). Catalysed by cysteine-S-conjugate beta-lyase: CBP12_02015.
- Selenohomocysteine <=> L-Selenomethionine. Selenohomocysteine + 5-Methyltetrahydropteroyltri-L-glutamate <=> L-Selenomethionine + Tetrahydropteroyltri-L-glutamate (R09365, EC 2.1.1.13, 2.1.1.14). Catalysed by 5-methyltetrahydrofolate--homocysteine methyltransferase: CBP12_11945; 5-methyltetrahydropteroyltriglutamate--homocysteine methyltransferase: CBP12_05525.
- L-Selenomethionine <=> Selenomethionyl-tRNA(Met). ATP + L-Selenomethionine + tRNA(Met) <=> AMP + Diphosphate + Selenomethionyl-tRNA(Met) (R04773, EC 6.1.1.10). Catalysed by methionyl-tRNA synthetase: metG (CBP12_03745).
- L-Selenocysteine <=> L-Selenocystathionine. O-Succinyl-L-homoserine + L-Selenocysteine <=> L-Selenocystathionine + Succinate (R04946, EC 2.5.1.48). Catalysed by cystathionine gamma-synthase: CBP12_11165.
- Guanosine 3'-phosphate <=> Guanosine. Guanosine 3'-phosphate + H2O <=> Guanosine + Orthophosphate (R02148, EC 3.1.3.6). Catalysed by 5'/3'-nucleotidase: CBP12_12735.
- Reduced riboflavin <=> Riboflavin. Reduced riboflavin + NADP+ <=> Riboflavin + NADPH + H+ (R05707, EC 1.5.1.41). Catalysed by NAD(P)H-flavin reductase: CBP12_11575.
- (R)-Lipoate <=> Lipoyl-AMP. ATP + (R)-Lipoate <=> Diphosphate + Lipoyl-AMP (R07770, EC 6.3.1.20). Catalysed by lipoate---protein ligase: CBP12_04010.
- Ethanol <=> Acetaldehyde. Ethanol + Ubiquinone <=> Acetaldehyde + Ubiquinol (R09479, EC 1.1.5.5). Catalysed by alcohol dehydrogenase (quinone), cytochrome c subunit: CBP12_03515.
- Reduced riboflavin <=> Riboflavin. Reduced riboflavin + NAD+ <=> Riboflavin + NADH + H+ (R09750, EC 1.5.1.41). Catalysed by NAD(P)H-flavin reductase: CBP12_11575.
- (S)-2-Aminobutanoate <=> 2-Oxobutanoate. (S)-2-Aminobutanoate + 2-Oxoglutarate <=> 2-Oxobutanoate + L-Glutamate (R10991, EC 2.6.1.42). Catalysed by branched-chain amino acid aminotransferase: CBP12_06785.
- (S)-2-Aminobutanoate <=> gamma-L-Glutamyl-L-2-aminobutyrate. ATP + L-Glutamate + (S)-2-Aminobutanoate <=> ADP + Orthophosphate + gamma-L-Glutamyl-L-2-aminobutyrate (R10993, EC 6.3.2.2). Catalysed by glutamate---cysteine ligase: CBP12_07710.
- gamma-L-Glutamyl-L-2-aminobutyrate <=> Ophthalmate. ATP + gamma-L-Glutamyl-L-2-aminobutyrate + Glycine <=> ADP + Orthophosphate + Ophthalmate (R10994, EC 6.3.2.3). Catalysed by glutathione synthase: CBP12_04845.
- (R)-Lipoate <=> Enzyme N6-(lipoyl)lysine. ATP + (R)-Lipoate + [Lipoyl-carrier protein]-L-lysine <=> Protein N6-(lipoyl)lysine + AMP + Diphosphate (R11143, EC 6.3.1.20). Catalysed by lipoate---protein ligase: CBP12_04010.
- H. pylori KDO2-lipid IVA <=> Stearoyl-KDO2-lipid IVA. Octadecanoyl-[acyl-carrier protein] + H. pylori KDO2-lipid IVA <=> Stearoyl-KDO2-lipid IVA + Acyl-carrier protein (R12193, EC 2.3.1.-). Catalysed by Kdo2-lipid IVA lauroyltransferase/acyltransferase: CBP12_08295.
- Acyl-[acyl-carrier protein] <=> Acyl phosphate. Acyl-[acyl-carrier protein] + Orthophosphate <=> Acyl phosphate + Acyl-carrier protein (R12240, EC 2.3.1.274). Catalysed by phosphate acyltransferase: CBP12_03680.
- (R)-Lipoate <=> Lipoylprotein. ATP + (R)-Lipoate + Glycine cleavage system H <=> Lipoylprotein + AMP + Diphosphate (R12433, EC 6.3.1.20). Catalysed by lipoate---protein ligase: CBP12_04010.
- Dihydrolipoate <=> Dihydrolipoyl-AMP. ATP + Dihydrolipoate <=> Dihydrolipoyl-AMP + Diphosphate (R12434). Catalysed by lipoate---protein ligase: CBP12_04010.
- Acyl-[acyl-carrier protein] + Malonyl-[acyl-carrier protein] <=> 3-Oxoacyl-[acyl-carrier protein] + CO2 + Acyl-carrier protein (R02768, EC 2.3.1.179, 2.3.1.41). Catalysed by 3-oxoacyl-[acyl-carrier-protein] synthase I: CBP12_02130; 3-oxoacyl-[acyl-carrier-protein] synthase II: CBP12_03655.

## Other genes on the map
- CBP12_03430: cytochrome-c oxidase, cbb3-type subunit I [K00404; EC 7.1.1.9]
- CBP12_03905: hypothetical protein [K00404; EC 7.1.1.9]
- CBP12_03425: cytochrome-c oxidase, cbb3-type subunit II [K00405]
- CBP12_03900: cytochrome-c oxidase [K00405]
- CBP12_03415: cytochrome-c oxidase, cbb3-type subunit III [K00406]
- CBP12_03420: CcoQ/FixQ family Cbb3-type cytochrome c oxidase assembly chaperone [K00407]
- CBP12_12220: ubiquinol-cytochrome c reductase iron-sulfur subunit [K00411; EC 7.1.1.8]
- CBP12_12225: cytochrome b [K00412]
- CBP12_12230: cytochrome c1 [K00413]
- CBP12_10230: F0F1 ATP synthase subunit A [K02108]
- CBP12_10220: F0F1 ATP synthase subunit B [K02109]
- CBP12_10225: ATP F0F1 synthase subunit C [K02110]
- CBP12_10210: F0F1 ATP synthase subunit alpha [K02111; EC 7.1.2.2, 7.2.2.1]
- CBP12_10200: F0F1 ATP synthase subunit beta [K02112; EC 7.1.2.2, 7.2.2.1]
- CBP12_10215: F0F1 ATP synthase subunit delta [K02113]
- atpC (CBP12_10195): F0F1 ATP synthase subunit epsilon [K02114]
- CBP12_10205: F0F1 ATP synthase subunit gamma [K02115]
- CBP12_02090: glucosamine-6-phosphate deaminase [K02564; EC 3.5.99.6]
- CBP12_09395: lipopolysaccharide heptosyltransferase II [K02843; EC 2.4.99.24]
- CBP12_00595: hypothetical protein [K02847; EC 2.4.99.26]
- CBP12_04430: nitrate reductase [K03532]
- CBP12_04440: molecular chaperone TorD [K03533]
- CBP12_06705: chaperone protein TorD [K03533]
- CBP12_12290: peptidoglycan glycosyltransferase FtsI [K03587; EC 3.4.16.4]
- CBP12_02945: monofunctional biosynthetic peptidoglycan transglycosylase [K03814; EC 2.4.99.28]
- CBP12_01590: FAD-dependent oxidoreductase [K03885; EC 1.6.5.9]
- CBP12_08850: penicillin-binding protein 1B [K05365; EC 2.4.99.28, 3.4.16.4]
- CBP12_12955: penicillin-sensitive transpeptidase [K05366; EC 2.4.99.28, 3.4.16.4]
- CBP12_06355: penicillin-binding protein 2 [K05515; EC 3.4.16.4]
- CBP12_06375: D-alanyl-D-alanine carboxypeptidase [K07258; EC 3.4.16.4]
- CBP12_00215: D-alanyl-D-alanine carboxypeptidase/D-alanyl-D-alanine-endopeptidase [K07259; EC 3.4.16.4, 3.4.21.-]
- CBP12_11495: cytochrome C biogenesis protein CcsA [K08738]
- CBP12_03355: hypothetical protein [K24843]

## Modules complete in this genome
- Lysine biosynthesis, DAP dehydrogenase pathway, aspartate => lysine (M00526)
- Valine/isoleucine biosynthesis, pyruvate => valine / 2-oxobutanoate => isoleucine (M00019)
- Serine biosynthesis, glycerate-3P => serine (M00020)
- Cysteine biosynthesis, serine => cysteine (M00021)
- Shikimate pathway, phosphoenolpyruvate + erythrose-4P => chorismate (M00022)
- Tryptophan biosynthesis, chorismate => tryptophan (M00023)
- Phenylalanine biosynthesis, chorismate => phenylpyruvate => phenylalanine (M00024)
- Tyrosine biosynthesis, chorismate => HPP => tyrosine (M00025)
- Riboflavin biosynthesis, plants and bacteria, GTP => riboflavin/FMN/FAD (M00125)
- Tetrahydrofolate biosynthesis, GTP => THF (M00126)
- Histidine biosynthesis, PRPP => histidine (M00026)
- Ornithine biosynthesis, glutamate => ornithine (M00028)
- De novo purine biosynthesis, PRPP + glutamine => IMP (M00048)
- Adenine ribonucleotide biosynthesis, IMP => ADP,ATP (M00049)
- Guanine ribonucleotide biosynthesis, IMP => GDP,GTP (M00050)
- De novo pyrimidine biosynthesis, glutamine (+ PRPP) => UMP (M00051)
- Pyrimidine ribonucleotide biosynthesis, UMP => UDP/UTP,CDP/CTP (M00052)
- Cytochrome c oxidase, cbb3-type (M00156)
- Ectoine biosynthesis, aspartate => ectoine (M00033)
- Deoxyribonucleotide biosynthesis, ADP/GDP/CDP/UDP => dATP/dGTP/dCTP/dUTP (M00053)
- beta-Oxidation, acyl-CoA synthesis (M00086)
- KDO2-lipid A biosynthesis, Raetz pathway, LpxL-LpxM type (M00060)
- CMP-KDO biosynthesis, ribulose-5P => CMP-KDO (M00063)
- ADP-LDmanHep biosynthesis, sedoheptulose-7P => ADP-LDmanHep (M00064)
- Succinate dehydrogenase, prokaryotes (M00149)
- Citrate cycle, first carbon oxidation, oxaloacetate => 2-oxoglutarate (M00010)
- Citrate cycle, second carbon oxidation, 2-oxoglutarate => oxaloacetate (M00011)
- Glyoxylate cycle (M00012)
- Glycolysis, core module involving three-carbon compounds (M00002)
- PRPP biosynthesis, ribose-5P => PRPP (M00005)
- NAD biosynthesis, aspartate => quinolinate => NAD (M00115)
- Ubiquinone biosynthesis, prokaryotes, chorismate (+ polyprenyl-PP) => ubiquinol (M00117)
- Glutathione biosynthesis, glutamate => glutathione (M00118)
- Pantothenate biosynthesis, valine/L-aspartate => pantothenate (M00119)
- Pentose phosphate pathway, non-oxidative phase, fructose-6P => ribose-5P (M00007)
- Citrate cycle (TCA cycle, Krebs cycle) (M00009)
- Proline biosynthesis, glutamate => proline (M00015)
- Methionine biosynthesis, aspartate => homoserine => methionine (M00017)
- Threonine biosynthesis, aspartate => homoserine => threonine (M00018)
- Coenzyme A biosynthesis, pantothenate => CoA (M00120)
- Heme biosynthesis, plants and bacteria, glutamate => heme (M00121)
- Pyridoxal phosphate biosynthesis, erythrose-4P => pyridoxal-P (M00124)
- Assimilatory sulfate reduction, sulfate => H2S (M00176)
- Denitrification, nitrate => nitrogen (M00529)
- Cytochrome bc1 complex respiratory unit (M00151)
- Isoleucine biosynthesis, threonine => 2-oxobutanoate => isoleucine (M00570)
- F-type ATPase, prokaryotes and chloroplasts (M00157)
- Phosphate acetyltransferase-acetate kinase pathway, acetyl-CoA => acetate (M00579)
- Leucine biosynthesis, 2-oxoisovalerate => 2-oxoisocaproate (M00432)
- Fatty acid biosynthesis, initiation (M00082)
- Fatty acid biosynthesis, elongation (M00083)
- CAM (Crassulacean acid metabolism), dark (M00168)
- Pyruvate oxidation, pyruvate => acetyl-CoA (M00307)
- beta-Oxidation (M00087)
- Phosphatidylethanolamine (PE) biosynthesis, PA => PS => PE (M00093)
- Arginine biosynthesis, ornithine => arginine (M00844)
- Siroheme biosynthesis, glutamyl-tRNA => siroheme (M00846)
- dTDP-L-Rha biosynthesis, Glc-1P => dTDP-L-Rha (M00793)
- Lipoic acid biosynthesis, plants and bacteria, octanoyl-ACP => dihydrolipoyl-E2/H (M00881)
- Molybdenum cofactor biosynthesis, GTP => molybdenum cofactor (M00880)
- Pyrimidine deoxyribonucleotide biosynthesis, UDP => dTTP (M00938)
- Proline degradation, proline => glutamate (M00970)
- Guanine ribonucleotide degradation, GMP => Urate (M00959)
- UDP-GlcNAc biosynthesis, prokaryotes, Fru-6P => UDP-GlcNAc (M00909)
- Adenine ribonucleotide degradation, AMP => Urate (M00958)
- Ubiquinone biosynthesis, O2-independent, prokaryotes, chorismate (+ polyprenyl-PP) => ubiquinol (M00989)
- UDP-MurNAc biosynthesis, Fru-6P => UDP-MurNAc (M00995)
- UDP-QuiNAc biosynthesis, UDP-GlcNAc => UDP-QuiNAc (M01009)

## Related pathways
- Glycolysis / Gluconeogenesis; Citrate cycle (TCA cycle); Pentose phosphate pathway; Pentose and glucuronate interconversions; Fructose and mannose metabolism; Galactose metabolism; Fatty acid biosynthesis; Fatty acid degradation; Secondary bile acid biosynthesis; Ubiquinone and other terpenoid-quinone biosynthesis; Oxidative phosphorylation; Arginine biosynthesis; Purine metabolism; Pyrimidine metabolism; Alanine, aspartate and glutamate metabolism; Glycine, serine and threonine metabolism; Monobactam biosynthesis; Cysteine and methionine metabolism; Valine, leucine and isoleucine degradation; Valine, leucine and isoleucine biosynthesis; Lysine biosynthesis; Lysine degradation; Arginine and proline metabolism; Carbapenem biosynthesis; Histidine metabolism; Tyrosine metabolism; Phenylalanine metabolism; Benzoate degradation; Tryptophan metabolism; Phenylalanine, tyrosine and tryptophan biosynthesis; Novobiocin biosynthesis; beta-Alanine metabolism; Taurine and hypotaurine metabolism; Selenocompound metabolism; Cyanoamino acid metabolism; D-Amino acid metabolism; Glutathione metabolism; Starch and sucrose metabolism; Amino sugar and nucleotide sugar metabolism; Streptomycin biosynthesis; Polyketide sugar unit biosynthesis; Acarbose and validamycin biosynthesis; Lipopolysaccharide biosynthesis; O-Antigen nucleotide sugar biosynthesis; Exopolysaccharide biosynthesis; Peptidoglycan biosynthesis; Teichoic acid biosynthesis; Glycerolipid metabolism; Inositol phosphate metabolism; Glycerophospholipid metabolism; alpha-Linolenic acid metabolism; Pyruvate metabolism; Glyoxylate and dicarboxylate metabolism; Propanoate metabolism; Butanoate metabolism; C5-Branched dibasic acid metabolism; One carbon pool by folate; Methane metabolism; Carbon fixation by Calvin cycle; Other carbon fixation pathways; Thiamine metabolism; Riboflavin metabolism; Vitamin B6 metabolism; Nicotinate and nicotinamide metabolism; Pantothenate and CoA biosynthesis; Biotin metabolism; Lipoic acid metabolism; Folate biosynthesis; Porphyrin metabolism; Terpenoid backbone biosynthesis; Limonene degradation; Pinene, camphor and geraniol degradation; Nitrogen metabolism; Sulfur metabolism; Caprolactam degradation; Biosynthesis of various plant secondary metabolites; Biosynthesis of unsaturated fatty acids; Biosynthesis of siderophore group nonribosomal peptides
